One subsystem of AGORA 1.03 Atopobium parvulum DSM 20469, a genome-scale metabolic model of Atopobium parvulum DSM 20469: 25 reactions and 26 genes.

reaction | equation | compartment | EC | gene rule | PMID
6-phospho-beta-glucosidase | H2O + Salicin 6-phosphate → 2-(Hydroxymethyl)phenol + D-Glucose 6-phosphate | cytosol | 3.2.1.86 | - | -
alpha-D-Glucose 6-phosphate ketol-isomerase | D-Glucose 6-phosphate ⇌ beta-D-glucose 6-phosphate | cytosol | 5.1.3.15, 5.3.1.9 | g.1956.peg.784 | -
beta-D-Glucose 6-phosphate ketol-isomerase | beta-D-glucose 6-phosphate ⇌ D-Fructose 6-phosphate | cytosol | 5.3.1.9 | g.1956.peg.784 | -
Phosphofructokinase | ATP + D-Fructose 6-phosphate → ADP + D-Fructose 1,6-bisphosphate + H+ | cytosol | 2.7.1.11 | - | -
Fructose-Bisphosphate Aldolase | D-Fructose 1,6-bisphosphate ⇌ Dihydroxyacetone phosphate + Glyceraldehyde 3-phosphate | cytosol | 4.1.2.13 | 521095.5.peg.928 | -
Triose-Phosphate Isomerase | Dihydroxyacetone phosphate ⇌ Glyceraldehyde 3-phosphate | cytosol | 5.3.1.1 | 521095.5.peg.89 | -
Glyceraldehyde-3-Phosphate Dehydrogenase | Glyceraldehyde 3-phosphate + NAD+ + phosphate ⇌ 3-Phospho-D-glyceroyl phosphate + H+ + NADH | cytosol | 1.2.1.12, 1.2.1.59 | 521095.5.peg.91 | -
Phosphoglycerate Kinase | 3-Phospho-D-glycerate + ATP ⇌ 3-Phospho-D-glyceroyl phosphate + ADP | cytosol | 2.7.2.3 | 521095.5.peg.90 | -
Pyrophosphate--fructose 6-phosphate 1-phosphotransferase, beta subunit (EC 2.7.1.90) | D-Fructose 6-phosphate + Diphosphate → D-Fructose 1,6-bisphosphate + H+ + phosphate | cytosol | - | 521095.5.peg.887 or 521095.5.peg.888 | -
Glucose-6-Phosphate Isomerase | D-Glucose 6-phosphate ⇌ D-Fructose 6-phosphate | cytosol | 5.3.1.9 | 521095.5.peg.482 | -
Phosphoglucomutase | D-Glucose 1-phosphate ⇌ D-Glucose 6-phosphate | cytosol | 5.4.2.2, 5.4.2.5, 5.4.2.8 | - | -
alcohol dehydrogenase (ethanol) | ethanol + NAD+ ⇌ acetaldehyde + H+ + NADH | cytosol | 1.1.1.1, 1.1.1.71 | g.1956.peg.898 or g.1956.peg.898 | -
6-phospho-beta-glucosidase | 6-Phospho-beta-D-glucosyl-(1,4)-D-glucose + H2O → D-Glucose 6-phosphate + D-glucose | cytosol | - | - | -
aldose 1-epimerase (glucose), reversible | beta D-glucose ⇌ D-glucose | cytosol | - | g.1956.peg.1007 | -
Hexokinase (D-Glucose:ATP) | ATP + D-glucose → ADP + D-Glucose 6-phosphate + H+ | cytosol | 2.7.1.1, 2.7.1.2 | 521095.5.peg.851 | -
Enolase | D-Glycerate 2-phosphate ⇌ H2O + Phosphoenolpyruvate | cytosol | 4.2.1.11 | 521095.5.peg.890 | -
Pyruvate Kinase | ADP + H+ + Phosphoenolpyruvate → ATP + pyruvate | cytosol | 2.7.1.40 | g.1956.peg.746 | -
L-Lactate Dehydrogenase | (S)-lactate + NAD+ ⇌ H+ + NADH + pyruvate | cytosol | 1.1.1.27 | g.1956.peg.795 or g.1956.peg.795 | -
Pyruvate,phosphate dikinase. | ATP + phosphate + pyruvate → AMP + H+ + Phosphoenolpyruvate + Diphosphate | cytosol | 2.7.9.1 | g.1956.peg.817 | -
fructose-1-phosphate kinase | ATP + D-Fructose 1-phosphate → ADP + D-Fructose 1,6-bisphosphate + H+ | cytosol | 2.7.1.56 | 521095.5.peg.1120 or 521095.5.peg.416 | -
glucose-1-phosphate adenylyltransferase | ATP + D-Glucose 1-phosphate + H+ → ADP alpha-D-glucoside(2-) + Diphosphate | cytosol | 2.7.7.27 | g.1956.peg.902 and g.1956.peg.31 | -
ATPD-glucose 6-phosphotransferase | ATP + beta D-glucose → ADP + beta-D-glucose 6-phosphate + H+ | cytosol | - | g.1956.peg.144 | -
Phosphoenolpyruvate Carboxykinase (GTP) | GTP + Oxaloacetate → CO2 + GDP + Phosphoenolpyruvate | cytosol | - | g.1956.peg.1327 | -
Phosphofructokinase | ATP + D-Tagatose 6-phosphate → ADP + H+ + D-Tagatose 1,6-biphosphate | cytosol | 2.7.1.11, 2.7.1.144, 2.7.1.56 | ((g.1956.peg.1 or g.1956.peg.738 or g.1956.peg.231) and unknown gene) or g.1956.peg.1197 | -
Phosphoglycerate Mutase | D-Glycerate 2-phosphate ⇌ 3-Phospho-D-glycerate | cytosol | 5.4.2.1, 5.4.2.11, 5.4.2.12 | 521095.5.peg.956 | -

Subsystem: Glycolysis/gluconeogenesis